Cardiolipin Biosynthesis CL(14:0/18:1(9Z)/18:1(9Z)/22:5(7Z,10Z,13Z,16Z,19Z)) (SMP0661483)

Organism: Rattus norvegicus
Category: Metabolite Pathway / Metabolic
Propagated by homology from SMP0220965

Description
Cardiolipin (CL) is an important component of the inner mitochondrial membrane where it constitutes about 20% of the total lipid composition. It is essential for the optimal function of numerous enzymes that are involved in mitochondrial energy metabolism (Wikipedia). Cardiolipin biosynthesis occurs mainly in the mitochondria, but there also exists an alternative synthesis route for CDP-diacylglycerol that takes place in the endoplasmic reticulum. This second route may supplement this pathway. All membrane-localized enzymes are coloured dark green in the image. First, dihydroxyacetone phosphate (or glycerone phosphate) from glycolysis is used by the cytosolic enzyme glycerol-3-phosphate dehydrogenase [NAD(+)] to synthesize sn-glycerol 3-phosphate. Second, the mitochondrial outer membrane enzyme glycerol-3-phosphate acyltransferase esterifies an acyl-group to the sn-1 position of sn-glycerol 3-phosphate to form 1-acyl-sn-glycerol 3-phosphate (lysophosphatidic acid or LPA). Third, the enzyme 1-acyl-sn-glycerol-3-phosphate acyltransferase converts LPA into phosphatidic acid (PA or 1,2-diacyl-sn-glycerol 3-phosphate) by esterifying an acyl-group to the sn-2 position of the glycerol backbone. PA is then transferred to the inner mitochondrial membrane to continue cardiolipin synthesis. Fourth, magnesium-dependent phosphatidate cytidylyltransferase catalyzes the conversion of PA into CDP-diacylglycerol. Fifth, CDP-diacylglycerol--glycerol-3-phosphate 3-phosphatidyltransferase synthesizes phosphatidylglycerophosphate (PGP). Sixth, phosphatidylglycerophosphatase and protein-tyrosine phosphatase dephosphorylates PGP to form phosphatidylglycerol (PG). Last, cardiolipin synthase catalyzes the synthesis of cardiolipin by transferring a phosphatidyl group from a second CDP-diacylglycerol to PG. It requires a divalent metal cation cofactor.

References
PMID 15057822, PMID 22673903, PMID 15489334, PMID 15632090